Valine, leucine and isoleucine degradation in Brucella anthropi ATCC 49188
Subsystem of KBase model GCF_000017405.1, a genome-scale metabolic model of Brucella anthropi ATCC 49188. It holds 23 reactions and 25 genes.
The model file names no subsystems; reactions are grouped by the subsystem or pathway that their identifiers have in BiGG, VMH, KEGG or MetaCyc, so a group may be only a fragment of its pathway.

1. Propanoyl-CoA:carbon-dioxide ligase (ADP-forming) (rxn01355_c0), EC 6.4.1.3
   ATP + Propionyl-CoA + H2CO3 => ADP + Phosphate + H+ + D-methylmalonyl-CoA  (cytosol)
   Genes: OANT_RS10405 or OANT_RS10410

2. Methylmalonyl-CoA epimerase (rxn01996_c0), EC 5.1.99.1
   L-methylmalonyl-CoA <=> D-methylmalonyl-CoA  (cytosol)
   Genes: OANT_RS12500

3. (2S,3S)-3-hydroxy-2-methylbutanoyl-CoA:NAD+ oxidoreductase (rxn02933_c0), EC 1.1.1.178, 1.1.1.35
   NAD + 2-methyl-3-hydroxy-butyryl-CoA <=> NADH + H+ + 2-Methylacetoacetyl-CoA  (cytosol)
   Genes: OANT_RS20790 and OANT_RS24250 and OANT_RS15150 and OANT_RS16075 and OANT_RS20725

4. acetyl-CoA:propanoyl-CoA 2-C-acetyltransferase (rxn00676_c0), EC 2.3.1.16, 2.3.1.9
   Acetyl-CoA + Propionyl-CoA <=> CoA + 2-Methylacetoacetyl-CoA  (cytosol)
   Genes: OANT_RS16070 and OANT_RS20795

5. 2-methylpropanoyl-CoA:enzyme N6-(dihydrolipoyl)lysine S-(2-methylpropanoyl)transferase (rxn01925_c0), EC 2.3.1.168
   Dihydrolipoamide + Isobutyryl-CoA <=> CoA + S-(2-Methylpropionyl)-dihydrolipoamide  (cytosol)
   Genes: OANT_RS18360

6. rxn07431 (rxn07431_c0), EC 1.2.4.4
   Lipoamide + 2-Methyl-1-hydroxypropyl-TPP <=> TPP + S-(2-Methylpropionyl)-dihydrolipoamide  (cytosol)
   Genes: OANT_RS18350 and OANT_RS18355

7. rxn07434 (rxn07434_c0), EC 1.2.4.4
   TPP + H+ + 3MOP => CO2 + 2-Methyl-1-hydroxybutyl-TPP  (cytosol)
   Genes: OANT_RS18350 and OANT_RS18355

8. rxn07435 (rxn07435_c0), EC 1.2.4.4
   Lipoamide + 2-Methyl-1-hydroxybutyl-TPP <=> TPP + S-(2-Methylbutanoyl)-dihydrolipoamide-E  (cytosol)
   Genes: OANT_RS18350 and OANT_RS18355

9. rxn07433 (rxn07433_c0), EC 1.2.4.4
   Lipoamide + 3-Methyl-1-hydroxybutyl-TPP <=> TPP + S-(3-Methylbutanoyl)-dihydrolipoamide-E  (cytosol)
   Genes: OANT_RS18350 and OANT_RS18355

10. rxn07430 (rxn07430_c0), EC 1.2.4.4
   TPP + H+ + 3-Methyl-2-oxobutanoate => CO2 + 2-Methyl-1-hydroxypropyl-TPP  (cytosol)
   Genes: OANT_RS18350 and OANT_RS18355

11. rxn07432 (rxn07432_c0), EC 1.2.4.4
   TPP + H+ + 4MOP <=> CO2 + 3-Methyl-1-hydroxybutyl-TPP  (cytosol)
   Genes: OANT_RS18350 and OANT_RS18355

12. 3-methylbutanoyl-CoA:enzyme N6-(dihydrolipoyl)lysine S-(3-methylbutanoyl)transferase (rxn06586_c0), EC 2.3.1.168
   Dihydrolipoamide + Isovaleryl-CoA <=> CoA + S-(3-Methylbutanoyl)-dihydrolipoamide-E  (cytosol)
   Genes: OANT_RS18360

13. (S)-2-methylbutanoyl-CoA:enzyme N6-(dihydrolipoyl)lysine S-(2-methylbutanoyl)transferase (rxn06335_c0), EC 2.3.1.168
   Dihydrolipoamide + 2-Methylbutyryl-CoA <=> CoA + S-(2-Methylbutanoyl)-dihydrolipoamide-E  (cytosol)
   Genes: OANT_RS18360

14. (S)-3-Hydroxy-3-methylglutaryl-CoA hydro-lyase (trans-3-methylglutaconyl-CoA-forming) (rxn01504_c0), EC 4.2.1.18
   HMG-CoA <=> H2O + 3-Methylglutaconyl-CoA  (cytosol)
   Genes: OANT_RS00220

15. 3-Methylcrotonoyl-CoA:carbon-dioxide ligase (ADP-forming) (rxn02889_c0), EC 6.4.1.4
   ATP + H2CO3 + Dimethylacryloyl-CoA <=> ADP + Phosphate + H+ + 3-Methylglutaconyl-CoA  (cytosol)
   Genes: OANT_RS00210 or OANT_RS00205

16. L-Isoleucine:2-oxoglutarate aminotransferase (rxn01575_c0), EC 2.6.1.42
   2-Oxoglutarate + L-Isoleucine <=> L-Glutamate + 3MOP  (cytosol)
   Genes: OANT_RS19490 and OANT_RS08570

17. L-Valine:2-oxoglutarate aminotransferase (rxn00903_c0), EC 2.6.1.42, 2.6.1.6
   2-Oxoglutarate + L-Valine <=> L-Glutamate + 3-Methyl-2-oxobutanoate  (cytosol)
   Genes: OANT_RS19490 and OANT_RS08570

18. L-Leucine:2-oxoglutarate aminotransferase (rxn00806_c0), EC 2.6.1.42, 2.6.1.6, 2.6.1.67
   2-Oxoglutarate + L-Leucine <=> L-Glutamate + 4MOP  (cytosol)
   Genes: OANT_RS19490 and OANT_RS08570

19. (S)-3-Hydroxyisobutyryl-CoA hydro-lyase (rxn02949_c0), EC 4.2.1.17
   H2O + Methacrylyl-CoA <=> (S)-3-Hydroxyisobutyryl-CoA  (cytosol)
   Genes: OANT_RS13150 or (OANT_RS02745 and OANT_RS20725 and OANT_RS20710)

20. (2S,3S)-3-Hydroxy-2-methylbutanoyl-CoA hydro-liase (rxn02934_c0), EC 4.2.1.17
   2-methyl-3-hydroxy-butyryl-CoA <=> H2O + Tiglyl-CoA  (cytosol)
   Genes: (OANT_RS02745 and OANT_RS20725 and OANT_RS20710) or OANT_RS20790

21. 3-Methylbutanoyl-CoA:(acceptor) 2,3-oxidoreductase (rxn02866_c0), EC 1.3.8.4, 1.3.99.10, 1.3.99.3
   FADH2 + Dimethylacryloyl-CoA => FAD + H+ + Isovaleryl-CoA  (cytosol)
   Genes: OANT_RS00200

22. L-Alanine:3-oxopropanoate aminotransferase (rxn02925_c0), EC 2.6.1.18
   L-Alanine + 3-Oxo-2-methylpropanoate <=> Pyruvate + L-3-Amino-isobutyrate  (cytosol)
   Genes: OANT_RS01010 and OANT_RS07445

23. (R)-Methylmalonyl-CoA CoA-carbonylmutase (rxn00602_c0), EC 5.4.99.2
   L-methylmalonyl-CoA <=> Succinyl-CoA  (cytosol)
   Genes: OANT_RS10400